Nicotinate and nicotinamide metabolism in Listeria monocytogenes 07PF0776
Subsystem of 1126011.4 (emmamglass/PATHGENN), a genome-scale metabolic model of Listeria monocytogenes 07PF0776. It holds 17 reactions and 22 genes.
The model file names no subsystems; reactions are grouped by the subsystem or pathway that their identifiers have in BiGG, VMH, KEGG or MetaCyc, so a group may be only a fragment of its pathway.
Gene identifiers with a prefix, such as lmo:lmo1586, appear to be sequence matches in KEGG and can belong to other species.

1. Rxnbwi-19.X, EC 2.7.1.23
   ATP + NAD <=> NADP + ADP + H+  (cytosol)
   Genes: lmo:lmo1586 or lmf:LMOf2365_0988

2. L-Aspartate Oxidase, EC 1.4.3.16
   O2 + L-Aspartate => Iminoaspartate + H2O2  (cytosol)
   Genes: lmc:Lm4b_02035

3. Quinolinate Synthase, EC 2.5.1.72
   Glycerone-phosphate + Iminoaspartate => 2 H2O + Phosphate + H+ + Quinolinate  (cytosol)
   Genes: saga:M5M_19155 or lmf:LMOf2365_2050

4. 2,5-Dihydroxypyridine:Oxygen 5,6-Oxidoreductase, EC 1.13.11.9
   2,5-Dihydroxypyridine + O2 => N-Formyl maleamic acid + H+  (cytosol)
   Genes: has:Halsa_0295

5. NAD diphosphatase, EC 3.6.1.22, 3.6.1.9
   H2O + NAD => AMP + 2 H+ + Nicotinamide ribonucleotide  (cytosol)
   Genes: acra:BSY15_422

6. Atp:Nicotinamide-Nucleotide Adenylyltransferase, Nucleus, EC 2.7.7.1, 2.7.7.18
   Nicotinamide ribonucleotide + ATP <=> NAD + PPi  (cytosol)
   Genes: lbw:C3V36_10360 or smf:Smon_0517 or mul:MUL_3692 or lmc:Lm4b_01498

7. Nicotinamide-D-ribonucleotide amidohydrolase, EC 3.5.1.42
   H2O + Nicotinamide ribonucleotide <=> NH3 + Nicotinate ribonucleotide  (cytosol)
   Genes: lmf:LMOf2365_1416

8. Atp:Nicotinamide-Nucleotide Adenylyltransferase, Nucleus, EC 2.7.7.1, 2.7.7.18
   Nicotinate ribonucleotide + ATP => Deamido-NAD + PPi  (cytosol)
   Genes: lbw:C3V36_10360 or smf:Smon_0517 or mul:MUL_3692 or lmc:Lm4b_01498

9. Nad(+) Synthetase, EC 6.3.1.5, 6.3.5.1
   ATP + NH3 + Deamido-NAD => NAD + PPi + AMP + 2 H+  (cytosol)
   Genes: lmn:LM5578_1176 or ble:BleG1_2142

10. Deamino-NAD+ nucleotidohydrolase, EC 3.6.1.22, 3.6.1.9
   H2O + Deamido-NAD <=> AMP + 2 H+ + Nicotinate ribonucleotide  (cytosol)
   Genes: acra:BSY15_422

11. Nicotinate D-ribonucleotide phosphohydrolase, EC 3.1.3.5
   H2O + Nicotinate ribonucleotide => Phosphate + Nicotinate D-ribonucleoside  (cytosol)
   Genes: bck:BCO26_2186 or pdh:B9T62_01610 or lmc:Lm4b_00134

12. Nicotinate D-ribonucleoside:orthophosphate ribosyltransferase, EC 2.4.2.1
   Nicotinate D-ribonucleoside + Phosphate <=> Niacin + H+ + Ribose 1-phosphate  (cytosol)
   Genes: lmo:lmo1856 or lmf:LMOf2365_1983

13. Nicotinate Phosphoribosyltransferase, EC 2.4.2.11
   PPi + Nicotinate ribonucleotide <=> PRPP + Niacin  (cytosol)
   Genes: lmo:lmo1092 or aaxa:NCTC10138_01451

14. Nicotinamidase, EC 3.5.1.19, 3.5.1.4
   H2O + Nicotinamide <=> NH3 + Niacin  (cytosol)
   Genes: lmf:LMOf2365_2544

15. N-Ribosylnicotinamide:orthophosphate ribosyltransferase, EC 2.4.2.1
   N-Ribosylnicotinamide + Phosphate <=> Nicotinamide + H+ + Ribose 1-phosphate  (cytosol)
   Genes: lmo:lmo1856 or lmf:LMOf2365_1983

16. Nicotinamide ribonucleotide phosphohydrolase, EC 3.1.3.5
   H2O + Nicotinamide ribonucleotide <=> Phosphate + N-Ribosylnicotinamide  (cytosol)
   Genes: bck:BCO26_2186 or pdh:B9T62_01610 or lmc:Lm4b_00134

17. ATP:N-ribosylnicotinamide 5'-phosphotransferase, EC 2.7.1.22
   ATP + N-Ribosylnicotinamide <=> ADP + H+ + Nicotinamide ribonucleotide  (cytosol)
   Genes: smf:Smon_0517

Genes: lbw:C3V36_10360, smf:Smon_0517, mul:MUL_3692, lmc:Lm4b_01498, lmo:lmo1586, lmf:LMOf2365_0988, lmo:lmo1856, lmf:LMOf2365_1983, lmn:LM5578_1176, ble:BleG1_2142, lmf:LMOf2365_1416, bck:BCO26_2186, pdh:B9T62_01610, lmc:Lm4b_00134, lmo:lmo1092, aaxa:NCTC10138_01451, lmc:Lm4b_02035, saga:M5M_19155, lmf:LMOf2365_2050, has:Halsa_0295, acra:BSY15_422, lmf:LMOf2365_2544